Terpenoid backbone biosynthesis in Coprobacillus cateniformis
Subsystem of 100884.0 (lanl/friendlyNets), a genome-scale metabolic model of Coprobacillus cateniformis. It holds 11 reactions and 7 genes.
The model file names no subsystems; reactions are grouped by the subsystem or pathway that their identifiers have in BiGG, VMH, KEGG or MetaCyc, so a group may be only a fragment of its pathway.

1. 1-Deoxy-D-xylulose-5-phosphate isomeroreductase, EC 1.1.1.267
   2-C-methyl-D-erythritol4-phosphate + NADP <=> 1-deoxy-D-xylulose5-phosphate + NADPH + H+  (cytosol)
   Genes: EFW04358.1

2. CTP: 2-C-Methyl-D-erythritol 4-phosphate cytidylyltransferase, EC 2.7.7.60
   CTP + 2-C-methyl-D-erythritol4-phosphate => PPi + 4--cytidine5-diphospho-2-C-methyl-D-erythritol  (cytosol)
   Genes: EFW03178.1

3. ATP:4-(Cytidine 5'-diphospho)-2-C-methyl-D-erythritol 2-phosphotransferase, EC 2.7.1.148
   4--cytidine5-diphospho-2-C-methyl-D-erythritol + ATP => ADP + H+ + 2-phospho-4--cytidine5-diphospho-2-C-methyl-D-erythritol  (cytosol)
   Genes: EFW04952.1

4. 2-Phospho-4-(cytidine 5'-diphospho)-2-C-methyl-D-erythritol CMP-lyase (cyclizing), EC 4.6.1.12
   2-phospho-4--cytidine5-diphospho-2-C-methyl-D-erythritol <=> 2-C-methyl-D-erythritol2-4-cyclodiphosphate + CMP  (cytosol)
   Genes: EFW04559.1

5. (E)-4-hydroxy-3-methylbut-2-en-1-yl-diphosphate:oxidized ferredoxinoxidoreductase (hydrating), EC 1.17.7.1
   2 H+ + 2-C-methyl-D-erythritol2-4-cyclodiphosphate + 2 Reducedferredoxin => H2O + 1-Hydroxy-2-methyl-2-butenyl 4-diphosphate + 2 Oxidizedferredoxin  (cytosol)

6. 1-hydroxy-2-methyl-2-(E)-butenyl 4-diphosphate reductase (dmpp), EC 1.17.1.2
   1-Hydroxy-2-methyl-2-butenyl 4-diphosphate + NADH + H+ => DMAPP + H2O + NAD  (cytosol)
   Genes: EFW06072.1

7. Dimethylallyl-diphosphate:isopentenyl-diphosphate, EC 2.5.1.1
   Isopentenyldiphosphate + DMAPP => PPi + H+ + Geranyldiphosphate  (cytosol)

8. Geranyl-diphosphate:isopentenyl-diphosphate geranyltrans-transferase, EC 2.5.1.10
   Geranyldiphosphate + Isopentenyldiphosphate => PPi + H+ + Farnesyldiphosphate  (cytosol)
   Genes: EFW04316.1

9. (2E,6E)-farnesyl-diphosphate:isopentenyl-diphosphate farnesyltranstransferase (adding 4 isopentenyl units), EC 2.5.1.30
   4 Isopentenyldiphosphate + Farnesyldiphosphate => 4 PPi + 4 H+ + all-trans-Heptaprenyl diphosphate  (cytosol)
   Genes: EFW06247.1

10. isopentenyl-diphosphate:NAD(P)+ oxidoreductase, EC 1.17.1.2
   NADPH + H+ + 1-Hydroxy-2-methyl-2-butenyl 4-diphosphate => H2O + NADP + Isopentenyldiphosphate  (cytosol)
   Genes: EFW06072.1

11. (2E,6E)-farnesyl-diphosphate:isopentenyl-diphosphate cistransferase (adding 8 isopentenyl units), EC 2.5.1.31
   7 Isopentenyldiphosphate + trans,trans,cis-Geranylgeranyl diphosphate => 7 PPi + 7 H+ + Bactoprenyl diphosphate  (cytosol)